# Cardiolipin Biosynthesis CL(i-12:0/i-15:0/a-15:0/a-25:0) (SMP0052073, PW052981)

Organism: Homo sapiens
Category: Disease

## Description
Cardiolipin (CL) is an important component of the inner mitochondrial membrane where it constitutes about 20% of the total lipid composition. It is essential for the optimal function of numerous enzymes that are involved in mitochondrial energy metabolism. (Wikipedia) Cardiolipin biosynthesis occurs mainly in the mitochondria, but there also exists an alternative synthesis route for CDP-diacylglycerol that takes place in the endoplasmic reticulum. This second route may supplement this pathway. All membrane-localized enzymes are coloured dark green in the image. First, dihydroxyacetone phosphate (or glycerone phosphate) from glycolysis is used by the cytosolic enzyme glycerol-3-phosphate dehydrogenase [NAD(+)] to synthesize sn-glycerol 3-phosphate. Second, the mitochondrial outer membrane enzyme glycerol-3-phosphate acyltransferase esterifies an acyl-group to the sn-1 position of sn-glycerol 3-phosphate to form 1-acyl-sn-glycerol 3-phosphate (lysophosphatidic acid or LPA). Third, the enzyme 1-acyl-sn-glycerol-3-phosphate acyltransferase converts LPA into phosphatidic acid (PA or 1,2-diacyl-sn-glycerol 3-phosphate) by esterifying an acyl-group to the sn-2 position of the glycerol backbone. PA is then transferred to the inner mitochondrial membrane to continue cardiolipin synthesis. Fourth, magnesium-dependent phosphatidate cytidylyltransferase catalyzes the conversion of PA into CDP-diacylglycerol. Fifth, CDP-diacylglycerol--glycerol-3-phosphate 3-phosphatidyltransferase synthesizes phosphatidylglycerophosphate (PGP). Sixth, phosphatidylglycerophosphatase and protein-tyrosine phosphatase dephosphorylates PGP to form phosphatidylglycerol (PG). Last, cardiolipin synthase catalyzes the synthesis of cardiolipin by transferring a phosphatidyl group from a second CDP-diacylglycerol to PG. It requires a divalent metal cation cofactor. Newly synthesized cardiolipins undergo remodeling, a process carried out by the enzyme tafazzin. A mutated tafazzin gene disrupts this post-synthetic remodeling and causes Barth syndrome (BTHS), an X-linked human disease (PMID: 16973164). BTHS patients seem to lack acyl specificity and consequently, many potential cardiolipin species can exist (PMID: 16226238).

## Reactions and transport
1. NADH + Dihydroxyacetone phosphate + Hydrogen Ion => NAD + Glycerol 3-phosphate; catalysed by Glycerol-3-phosphate dehydrogenase [NAD(+)], cytoplasmic (GPD1)
2. Isododecanoyl-CoA + Glycerol 3-phosphate => Coenzyme A + LPA(i-12:0/0:0); catalysed by Glycerol-3-phosphate acyltransferase 1, mitochondrial (GPAM)
3. LPA(i-12:0/0:0) + Isopentadecanoyl-CoA => Coenzyme A + PA(i-12:0/i-15:0); catalysed by 1-acyl-sn-glycerol-3-phosphate acyltransferase epsilon (AGPAT5)
4. Cytidine triphosphate + PA(i-12:0/i-15:0) => Pyrophosphate + CDP-DG(i-12:0/i-15:0); catalysed by Phosphatidate cytidylyltransferase 2 (CDS2); EC 2.7.7.41
5. Glycerol 3-phosphate + CDP-DG(i-12:0/i-15:0) => PGP(i-12:0/i-15:0) + Cytidine monophosphate; catalysed by CDP-diacylglycerol--glycerol-3-phosphate 3-phosphatidyltransferase, mitochondrial (PGS1); EC 2.7.8.5
6. PGP(i-12:0/i-15:0) + Water => PG(i-12:0/i-15:0) + Phosphate; catalysed by Phosphatidylglycerophosphatase and protein-tyrosine phosphatase 1 (PTPMT1)
7. CDP-DG(a-15:0/a-25:0) + PG(i-12:0/i-15:0) => Cytidine monophosphate + CL(i-12:0/i-15:0/a-15:0/a-25:0); catalysed by Cardiolipin synthase (CRLS1)

## Linked pathways
Glycolysis via Dihydroxyacetone phosphate

## Proteins
Phosphatidate cytidylyltransferase 2 (CDS2, O95674); Cardiolipin synthase (CRLS1, Q9UJA2); CDP-diacylglycerol--glycerol-3-phosphate 3-phosphatidyltransferase, mitochondrial (PGS1, Q32NB8); Glycerol-3-phosphate acyltransferase 1, mitochondrial (GPAM, Q9HCL2); Glycerol-3-phosphate dehydrogenase [NAD(+)], cytoplasmic (GPD1, P21695); Phosphatidylglycerophosphatase and protein-tyrosine phosphatase 1 (PTPMT1, Q8WUK0); 1-acyl-sn-glycerol-3-phosphate acyltransferase epsilon (AGPAT5, Q9NUQ2)

## Metabolites
CDP-DG(a-15:0/a-25:0); CDP-DG(i-12:0/i-15:0); CL(i-12:0/i-15:0/a-15:0/a-25:0); Coenzyme A; Cytidine monophosphate; Cytidine triphosphate; Dihydroxyacetone phosphate; Glycerol 3-phosphate; Hydrogen Ion; Isododecanoyl-CoA; Isopentadecanoyl-CoA; LPA(i-12:0/0:0); NAD; NADH; PA(i-12:0/i-15:0); PG(i-12:0/i-15:0); PGP(i-12:0/i-15:0); Phosphate; Pyrophosphate; Water

## References
PMID 16678169, PMID 21173190, PMID 22409430, PMID 18238778, PMID 16460752, PMID 24549054, PMID 7772607, PMID 14702039, PMID 17974005